One subsystem of BiGGr 562_13755, a genome-scale metabolic model of Escherichia coli (genome 562.13755): 5 reactions and 5 genes.
The model file names no subsystems; reactions are grouped by the subsystem or pathway that their identifiers have in BiGG, VMH, KEGG or MetaCyc, so a group may be only a fragment of its pathway.

- N-acetyl-D-glucosamine + ATP(4-) → N-acetyl-D-glucosamine 6-phosphate(2-) + ADP(3-) + hydron in the cytosol. N-acetylglucosamine kinase (EC 2.7.1.59), encoded by LKEBDBAN_00473. Rhea 17417.
- L-alanyl-D-glutamate(1-) ⇌ L-alanyl-L-glutamate(1-) in the cytosol. L-alanyl-gamma-glutamate epimerase (EC 5.1.1.20), encoded by LKEBDBAN_00704. Rhea 28394.
- L-alanyl-L-glutamate(1-) + water → L-alanine + L-glutamate(1-) in the cytosol. L-alanyl-gamma-L-glutamate peptidase (EC 3.4.13.18), encoded by LKEBDBAN_04114. Rhea 29335.
- 1,6-anhydro-N-acetyl-beta-muramate + ATP(4-) + water → N-acetyl-beta-muramate 6-phosphate + ADP(3-) + hydron in the cytosol. 1,6-anhydrous-N-Acetylmuramate kinase, encoded by LKEBDBAN_00972.
- D-alanyl-D-alanine zwitterion + water → 2 D-alanine in the cytosol. D-alanine-D-alanine dipeptidase (EC 3.4.13.22), encoded by LKEBDBAN_00843. Rhea 20661.

Genes: LKEBDBAN_00473, LKEBDBAN_00704, LKEBDBAN_04114, LKEBDBAN_00972, LKEBDBAN_00843

Subsystem: Murein Recycling